iCN718 strain model 470.3774: Valine, leucine and isoleucine degradation
Organism: Acinetobacter baumannii strain 470.3774
14 reactions and 28 genes.

- (S)-3-Methyl-2-oxopentanoate + L-Glutamate <-> 2-Oxoglutarate + L-Isoleucine in the cytosol. Branched-chain-amino-acid transaminase, encoded by ABAYE0577.
- Butanoyl-CoA + Flavin adenine dinucleotide oxidized <-> 3-Methylbut-2-enoyl-CoA + Flavin adenine dinucleotide reduced in the cytosol. ACCDH, encoded by (ABAYE0476 or ABAYE2013) or ABAYE2288.
- 3-Hydroxyisovaleryl-CoA <-> 3-Methylbut-2-enoyl-CoA + H2O in the cytosol. HVE, no gene assigned.
- 3-Methylbut-2-enoyl-CoA + ATP C10H12N5O13P3 + Bicarbonate -> 3-Methylglutaconyl-CoA + ADP C10H12N5O10P2 + Phosphate in the cytosol. MCTC_1, encoded by ABAYE3079.
- H+ + (S)-Methylmalonate semialdehyde + Nicotinamide adenine dinucleotide - reduced <-> S-3-hydroxyisobutyrate + Nicotinamide adenine dinucleotide in the cytosol. HACDH, encoded by ABAYE1411 or ABAYE2460 or ABAYE3470.
- S-3-hydroxyisobutyrate + Nicotinamide adenine dinucleotide -> H+ + Malonate semialdehyde + Nicotinamide adenine dinucleotide - reduced in the cytosol. HIBUTD, encoded by ABAYE3767.
- (S)-Methylmalonate semialdehyde + Nicotinamide adenine dinucleotide -> CO2 + Methylmalonate + Nicotinamide adenine dinucleotide - reduced in the cytosol. MADH, encoded by ABAYE1028 or ABAYE1460 or ABAYE2333 or ABAYE2837.
- Flavin adenine dinucleotide oxidized + Isobutyryl-CoA <-> 2-Methylprop-2-enoyl-CoA + Flavin adenine dinucleotide reduced in the cytosol. R02661, encoded by ABAYE0476 or ABAYE2013.
- 2-Methylprop-2-enoyl-CoA + H2O -> (S)-3-Hydroxyisobutyryl-CoA in the cytosol. 3-hydroxyacyl-CoA dehydratase (3-hydroxyisobutyryl-CoA) (mitochondria) (EC 4.2.1.17), encoded by ABAYE0482 or ABAYE0915 or ABAYE2065 or ABAYE2290 or ABAYE2304 or ABAYE2311 or ABAYE2369 or ABAYE2370 or ABAYE2628 or ABAYE2852 or ABAYE3186 or ABAYE3763 or ABAYE3764.
- 2-Methylbutanoyl-CoA + Flavin adenine dinucleotide oxidized <-> Trans-2-Methylbut-2-enoyl-CoA + Flavin adenine dinucleotide reduced in the cytosol. 2-oxoisovalerate dehydrogenase (acylating; 3-methyl-2-oxopentanoate) (EC 1.3.99.3), encoded by ABAYE0476 or ABAYE2013.
- Trans-2-Methylbut-2-enoyl-CoA + H2O -> (S)-3-Hydroxy-2-methylbutyryl-CoA in the cytosol. 2 Methylprop 2 enoyl CoA  2 Methylbut 2 enoyl CoA (EC 4.2.1.17), encoded by ABAYE0482 or ABAYE0915 or ABAYE2065 or ABAYE2290 or ABAYE2304 or ABAYE2311 or ABAYE2369 or ABAYE2370 or ABAYE2628 or ABAYE2852 or ABAYE3186 or ABAYE3763 or ABAYE3764.
- (S)-3-Hydroxy-2-methylbutyryl-CoA + Nicotinamide adenine dinucleotide <-> 2-Methyl-3-acetoacetyl-CoA + H+ + Nicotinamide adenine dinucleotide - reduced in the cytosol. 3 hydroxyacyl CoA dehydrogenase  2 Methylacetoacetyl CoA (EC 1.1.1.178, 1.1.1.35), encoded by ABAYE1411 or ABAYE2460 or ABAYE3470.
- 2-Methyl-3-acetoacetyl-CoA + Coenzyme A -> Acetyl-CoA + Propanoyl-CoA in the cytosol. 2-Methylacetyl-CoA thiolase (EC 2.3.1.16, 2.3.1.9), encoded by ABAYE3471.
- L-Alanine + (S)-Methylmalonate semialdehyde <-> L-3-Aminoisobutanoate + Pyruvate in the cytosol. OOAP, encoded by ABAYE1295.

Genes: ABAYE0482, ABAYE0915, ABAYE2065, ABAYE2290, ABAYE2304, ABAYE2311, ABAYE2369, ABAYE2370, ABAYE2628, ABAYE2852, ABAYE3186, ABAYE3763, ABAYE3764, ABAYE1411, ABAYE2460, ABAYE3470, ABAYE0577, ABAYE3767, ABAYE0476, ABAYE2013, ABAYE2288, ABAYE1028, ABAYE1460, ABAYE2333, ABAYE2837, ABAYE3471, ABAYE1295, ABAYE3079